Cardiolipin Biosynthesis CL(16:0/i-17:0/18:0/24:0) (SMP0208744)

Organism: Homo sapiens
Category: Metabolite Pathway / Metabolic

Summary
Cardiolipin (CL) is an important component of the inner mitochondrial membrane where it constitutes about 20% of the total lipid composition. It is essential for the optimal function of numerous enzymes that are involved in mitochondrial energy metabolism (Wikipedia). Cardiolipin biosynthesis occurs mainly in the mitochondria, but there also exists an alternative synthesis route for CDP-diacylglycerol that takes place in the endoplasmic reticulum. This second route may supplement this pathway. All membrane-localized enzymes are coloured dark green in the image. First, dihydroxyacetone phosphate (or glycerone phosphate) from glycolysis is used by the cytosolic enzyme glycerol-3-phosphate dehydrogenase [NAD(+)] to synthesize sn-glycerol 3-phosphate. Second, the mitochondrial outer membrane enzyme glycerol-3-phosphate acyltransferase esterifies an acyl-group to the sn-1 position of sn-glycerol 3-phosphate to form 1-acyl-sn-glycerol 3-phosphate (lysophosphatidic acid or LPA). Third, the enzyme 1-acyl-sn-glycerol-3-phosphate acyltransferase converts LPA into phosphatidic acid (PA or 1,2-diacyl-sn-glycerol 3-phosphate) by esterifying an acyl-group to the sn-2 position of the glycerol backbone. PA is then transferred to the inner mitochondrial membrane to continue cardiolipin synthesis. Fourth, magnesium-dependent phosphatidate cytidylyltransferase catalyzes the conversion of PA into CDP-diacylglycerol. Fifth, CDP-diacylglycerol--glycerol-3-phosphate 3-phosphatidyltransferase synthesizes phosphatidylglycerophosphate (PGP). Sixth, phosphatidylglycerophosphatase and protein-tyrosine phosphatase dephosphorylates PGP to form phosphatidylglycerol (PG). Last, cardiolipin synthase catalyzes the synthesis of cardiolipin by transferring a phosphatidyl group from a second CDP-diacylglycerol to PG. It requires a divalent metal cation cofactor.

Reactions among these elements
1. Dihydroxyacetone phosphate + NADH => Glycerol 3-phosphate + NAD; catalysed by Glycerol-3-phosphate dehydrogenase [NAD(+)], cytoplasmic (GPD1)

Proteins
Glycerol-3-phosphate dehydrogenase [NAD(+)], cytoplasmic (GPD1, P21695); 1-Acyl-sn-glycerol-3-phosphate acyltransferase epsilon (AGPAT5, Q9NUQ2); Phosphatidate cytidylyltransferase 2 (CDS2, O95674); CDP-diacylglycerol--glycerol-3-phosphate 3-phosphatidyltransferase, mitochondrial (PGS1, Q32NB8); Phosphatidylglycerophosphatase and protein-tyrosine phosphatase 1 (PTPMT1, Q8WUK0); Cardiolipin synthase (CRLS1, Q9UJA2); Glycerol-3-phosphate acyltransferase

Genes in the diagram
GPAM

Metabolites
CDP-DG(18:0/24:0); Coenzyme A; Cytidine monophosphate; Cytidine triphosphate; Dihydroxyacetone phosphate; Glycerol 3-phosphate; Hydrogen Ion; Isoheptadecanoyl-CoA; LysoPA(16:0/0:0); NAD; NADH; PA(16:0/i-17:0); PG(16:0/16:0); Phosphate; Pyrophosphate; Water

References
PMID 16678169, PMID 21173190, PMID 22409430, PMID 18238778, PMID 16460752, PMID 24549054, PMID 7772607, PMID 14702039, PMID 17974005